One subsystem of iCTH669 (Wheaties91/ctherm_tsacch_coculture), a genome-scale metabolic model of an organism or community that the file does not name: 8 reactions and 11 genes.
The model file names no subsystems; reactions are grouped by the subsystem or pathway that their identifiers have in BiGG, VMH, KEGG or MetaCyc, so a group may be only a fragment of its pathway.

1. Aspartate kinase, EC 2.7.2.4
   L Aspartate c + ATP_c => 4 Phospho L aspartate c + ADP_c  (cytosol)
   Genes: GenBank_aspartate_kinase_Clo1313_0873
   Rhea 23776, 23777, 23778, 23779; KEGG R00480; MetaNetX MNXR861

2. Aspartate-semialdehyde dehydrogenase, EC 1.2.1.11
   L Aspartate4 semialdehyde c + NADP_c + Phosphate_c <=> 4 Phospho L aspartate c + H plus c + NADPH_c  (cytosol)
   Genes: GenBank_aspartate__semialdehyde_dehydrogenase_Clo1313_1255
   Rhea 24284, 24285, 24286, 24287; KEGG R02291; MetaNetX MNXR832

3. Diaminopimelate decarboxylase, EC 4.1.1.20
   meso 2 6 Diaminopimelate c + H plus c => CO2_c + L Lysine c  (cytosol)
   Genes: GenBank_diaminopimelate_decarboxylase_Clo1313_1540
   Rhea 15101, 15102, 15103, 15104; KEGG R00451; MetaNetX MNXR1430

4. Lysine decarboxylase, EC 4.1.1.18
   H plus c + L Lysine c => Cadaverine_c + CO2_c  (cytosol)
   Genes: GenBank_Orn/Lys/Arg_decarboxylase_major_region_Clo1313_2592 or GenBank_Orn/Lys/Arg_decarboxylase_major_region_Clo1313_2766
   KEGG R00462

5. Diaminopimelate epimerase, EC 5.1.1.7
   LL 2 6 Diaminopimelate c <=> meso 2 6 Diaminopimelate c  (cytosol)
   Genes: GenBank_diaminopimelate_epimerase_Clo1313_0651
   Rhea 15393, 15394, 15395, 15396; KEGG R02735; MetaNetX MNXR1432

6. Succinyldiaminopimelate transaminase, EC 2.6.1.17
   2 Oxoglutarate c + N Succinyl L 2 6 diaminopimelate c <=> L Glutamate c + N Succinyl L 2 amino 6 oxopimelate c  (cytosol)
   Genes: GenBank_acetylornithine_and_succinylornithine_aminotransferase_Clo1313_2558
   Rhea 11960, 11961, 11962, 11963; KEGG R04475; MetaNetX MNXR32377

7. Homoserine kinase, EC 2.7.1.39
   ATP_c + L Homoserine c => ADP_c + H plus c + O Phospho L homoserine c  (cytosol)
   Genes: GenBank_proposed_homoserine_kinase_Clo1313_0966 or GenBank_phosphoglycerate_mutase,_2,3__bisphosphoglycerate__independent_Clo1313_2092 or GenBank_metalloenzyme_domain_protein_Clo1313_2745
   KEGG R01771

8. Threonine synthase, EC 4.2.3.1
   H2O_c + O Phospho L homoserine c => Phosphate_c + L Threonine c  (cytosol)
   Genes: GenBank_threonine_synthase_Clo1313_0867
   Rhea 10840, 10841, 10842, 10843; KEGG R01466; MetaNetX MNXR5064

Genes: GenBank_diaminopimelate_decarboxylase_Clo1313_1540, GenBank_Orn/Lys/Arg_decarboxylase_major_region_Clo1313_2592, GenBank_Orn/Lys/Arg_decarboxylase_major_region_Clo1313_2766, GenBank_aspartate_kinase_Clo1313_0873, GenBank_threonine_synthase_Clo1313_0867, GenBank_aspartate__semialdehyde_dehydrogenase_Clo1313_1255, GenBank_diaminopimelate_epimerase_Clo1313_0651, GenBank_acetylornithine_and_succinylornithine_aminotransferase_Clo1313_2558, GenBank_proposed_homoserine_kinase_Clo1313_0966, GenBank_phosphoglycerate_mutase,_2,3__bisphosphoglycerate__independent_Clo1313_2092, GenBank_metalloenzyme_domain_protein_Clo1313_2745

Subsystem: Threonine and Lysine Metabolism